Integrated stress response (ISR) signaling pathway - Bifidobacterium breve 689b
KEGG pathway bbrv04156
Organism: Bifidobacterium breve 689b (Prokaryotes > Bacteria > Actinomycetota > Bifidobacterium)
Projected from a reference pathway through KEGG orthologs, so not all of it need apply to this organism.
Class: Cellular Processes > Cell growth and death

Genes:
  B689b_tRNA10: tRNA-Met [K14230]
  B689b_tRNA36: tRNA-Met [K14230]
  B689b_tRNA45: tRNA-Met [K14230]
  B689b_0112: Chaperone protein dnaK [K04043]
  B689b_1389: 60 kDa chaperonin GroEL [K04077; EC 5.6.1.7]
